HMR_ecModel (SysBioChalmers/EnzymeConstrained_humanModels): Reactions with no subsystem (part 18 of 23)
Organism: an organism or community that the file does not name
7571 reactions and 3280 genes.

- → prot_P11801 in the extracellular. prot_P11801_exchange, encoded by PSKH1.
- → prot_P11802 in the extracellular. prot_P11802_exchange, encoded by CDK4 [unknown_297].
- → prot_P11908 in the extracellular. prot_P11908_exchange, encoded by PRPS2.
- → prot_P11926 in the extracellular. prot_P11926_exchange, encoded by ODC1.
- ornithine + 6.61376e-05 prot_P11926 → CO2 + putrescine in the extracellular. (No1), no gene assigned.
- H2O + O2 + putrescine → pmet_HMR_4423 in the extracellular. (arm), no gene assigned.
- pmet_HMR_4423 + 9.74659e-09 prot_P19801 → 4-aminobutanal + H2O2 + NH3 in the extracellular. (No1), no gene assigned.
- pmet_HMR_4423 + 2.52525e-06 prot_Q16853 → 4-aminobutanal + H2O2 + NH3 in the extracellular. (No2), no gene assigned.
- → prot_P12074 in the extracellular. prot_P12074_exchange, encoded by COX6A1 [unknown_298].
- → prot_P12081 in the extracellular. prot_P12081_exchange, encoded by HARS.
- → prot_P12104 in the extracellular. prot_P12104_exchange, encoded by FABP2.
- → prot_P12268 in the extracellular. prot_P12268_exchange, encoded by IMPDH2.
- → prot_P12271 in the extracellular. prot_P12271_exchange, encoded by RLBP1.
- → prot_P12277 in the extracellular. prot_P12277_exchange, encoded by CKB [unknown_299].
- → prot_P12429 in the extracellular. prot_P12429_exchange, encoded by ANXA3.
- → prot_P12532 in the extracellular. prot_P12532_exchange, encoded by CKMT1A.
- → prot_P12694 in the extracellular. prot_P12694_exchange, encoded by BCKDHA [unknown_300].
- → prot_P12821 in the extracellular. prot_P12821_exchange, encoded by ACE [unknown_301].
- → prot_P12931 in the extracellular. prot_P12931_exchange, encoded by SRC.
- → prot_P13073 in the extracellular. prot_P13073_exchange, encoded by COX4I1 [unknown_302].
- → prot_P13196 in the extracellular. prot_P13196_exchange, encoded by ALAS1 [unknown_303].
- → prot_P13497 in the extracellular. prot_P13497_exchange, encoded by BMP1.
- 801 ATP [cytosol] + 11 glycyl-tRNA(gly) [cytosol] + 1068 H2O [cytosol] + 23 L-alanyl-tRNA(ala) [cytosol] + 17 L-arginyl-tRNA(arg) [cytosol] + 5 L-asparaginyl-tRNA(asn) [cytosol] + 16 L-aspartyl-tRNA(asp) [cytosol] + 19 L-glutaminyl-tRNA(gln) [cytosol] + 30 L-glutamyl-tRNA(glu) [cytosol] + 6 L-histidyl-tRNA(his) [cytosol] + 41 L-leucyl-tRNA(leu) [cytosol] + 22 L-lysyl-tRNA(lys) [cytosol] + 4 L-methionyl-tRNA(met) [cytosol] + 8 L-phenylalanyl-tRNA(phe) [cytosol] + 10 L-prolyl-tRNA(pro) [cytosol] + 16 L-seryl-tRNA(ser) [cytosol] + 12 L-threonyl-tRNA(thr) [cytosol] + 5 L-tryptophanyl-tRNA(trp) [cytosol] + 7 L-tyrosyl-tRNA(tyr) [cytosol] + 15 L-valyl-tRNA(val) [cytosol] + 0.0496032 prot_P13497 [extracellular] → 801 ADP [cytosol] + apoA1 [cytosol] + 801 Pi [cytosol] + 23 tRNA(ala) [cytosol] + 17 tRNA(arg) [cytosol] + 5 tRNA(asn) [cytosol] + 16 tRNA(asp) [cytosol] + 19 tRNA(gln) [cytosol] + 30 tRNA(glu) [cytosol] + 11 tRNA(gly) [cytosol] + 6 tRNA(his) [cytosol] + 41 tRNA(leu) [cytosol] + 22 tRNA(lys) [cytosol] + 4 tRNA(met) [cytosol] + 8 tRNA(phe) [cytosol] + 10 tRNA(pro) [cytosol] + 16 tRNA(ser) [cytosol] + 12 tRNA(thr) [cytosol] + 5 tRNA(trp) [cytosol] + 7 tRNA(tyr) [cytosol] + 15 tRNA(val) [cytosol]. (No1), no gene assigned.
- ATP + selenomethionine + tRNA(met) → pmet_HMR_7620 in the cytosol. (arm), no gene assigned.
- → prot_P13569 in the extracellular. prot_P13569_exchange, encoded by CFTR [unknown_304].
- → prot_P13584 in the extracellular. prot_P13584_exchange, encoded by CYP4B1.
- → prot_P13637 in the extracellular. prot_P13637_exchange, encoded by ATP1A3 [unknown_305].
- → prot_P13639 in the extracellular. prot_P13639_exchange, encoded by EEF2.
- → prot_P13667 in the extracellular. prot_P13667_exchange, encoded by PDIA4 [unknown_306].
- → prot_P13674 in the extracellular. prot_P13674_exchange, encoded by P4HA1 [unknown_307].
- → prot_P13686 in the extracellular. prot_P13686_exchange, encoded by ACP5 [unknown_308].
- → prot_P13716 in the extracellular. prot_P13716_exchange, encoded by ALAD [unknown_309].
- → prot_P13804 in the extracellular. prot_P13804_exchange, encoded by ETFA [unknown_310].
- → prot_P13807 in the extracellular. prot_P13807_exchange, encoded by GYS1.
- → prot_P13861 in the extracellular. prot_P13861_exchange, encoded by PRKAR2A [unknown_311].
- → prot_P13929 in the extracellular. prot_P13929_exchange, encoded by ENO3.
- → prot_P13984 in the extracellular. prot_P13984_exchange, encoded by GTF2F2 [unknown_312].
- → prot_P13995 in the extracellular. prot_P13995_exchange, encoded by MTHFD2.
- → prot_P14060 in the extracellular. prot_P14060_exchange, encoded by HSD3B1.
- → prot_P14061 in the extracellular. prot_P14061_exchange, encoded by HSD17B1.
- → prot_P14091 in the extracellular. prot_P14091_exchange, encoded by CTSE.
- → prot_P14314 in the extracellular. prot_P14314_exchange, encoded by PRKCSH.
- → prot_P14324 in the extracellular. prot_P14324_exchange, encoded by FDPS.
- → prot_P14406 in the extracellular. prot_P14406_exchange, encoded by COX7A2 [unknown_313].
- → prot_P14410 in the extracellular. prot_P14410_exchange, encoded by SI.
- H2O + isomaltose + 2.86369e-06 prot_P14410 → 2 glucose in the extracellular. (No1), no gene assigned.
- → prot_P14415 in the extracellular. prot_P14415_exchange, encoded by ATP1B2.
- → prot_P14550 in the extracellular. prot_P14550_exchange, encoded by AKR1A1 [unknown_314].
- → prot_P14555 in the extracellular. prot_P14555_exchange, encoded by PLA2G2A [unknown_315].
- → prot_P14616 in the extracellular. prot_P14616_exchange, encoded by INSRR.
- → prot_P14618 in the extracellular. prot_P14618_exchange, encoded by PKM [unknown_316].
- → prot_P14621 in the extracellular. prot_P14621_exchange, encoded by ACYP2 [unknown_317].
- → prot_P14679 in the extracellular. prot_P14679_exchange, encoded by TYR [unknown_318].
- → prot_P14854 in the extracellular. prot_P14854_exchange, encoded by COX6B1.
- → prot_P14868 in the extracellular. prot_P14868_exchange, encoded by DARS [unknown_319].
- → prot_P14902 in the extracellular. prot_P14902_exchange, encoded by IDO1.
- → prot_P14920 in the extracellular. prot_P14920_exchange, encoded by DAO [unknown_320].
- → prot_P14927 in the extracellular. prot_P14927_exchange, encoded by UQCRB.
- → prot_P15056 in the extracellular. prot_P15056_exchange, encoded by BRAF.
- → prot_P15085 in the extracellular. prot_P15085_exchange, encoded by CPA1.
- → prot_P15090 in the extracellular. prot_P15090_exchange, encoded by FABP4 [unknown_321].
- → prot_P15104 in the extracellular. prot_P15104_exchange, encoded by GLUL [unknown_322].
- → prot_P15121 in the extracellular. prot_P15121_exchange, encoded by AKR1B1 [unknown_323].
- → prot_P15144 in the extracellular. prot_P15144_exchange, encoded by ANPEP [unknown_324].
- → prot_P15259 in the extracellular. prot_P15259_exchange, encoded by PGAM2.
- → prot_P15289 in the extracellular. prot_P15289_exchange, encoded by ARSA [unknown_325].
- → prot_P15291 in the extracellular. prot_P15291_exchange, encoded by B4GALT1.
- → prot_P15309 in the extracellular. prot_P15309_exchange, encoded by ACPP.
- → prot_P15313 in the extracellular. prot_P15313_exchange, encoded by ATP6V1B1.
- → prot_P15428 in the extracellular. prot_P15428_exchange, encoded by HPGD.
- → prot_P15531 in the extracellular. prot_P15531_exchange, encoded by NME1.
- → prot_P15538 in the extracellular. prot_P15538_exchange, encoded by CYP11B1 [unknown_326].
- → prot_P15559 in the extracellular. prot_P15559_exchange, encoded by NQO1.
- → prot_P15586 in the extracellular. prot_P15586_exchange, encoded by GNS [unknown_327].
- → prot_P15735 in the extracellular. prot_P15735_exchange, encoded by PHKG2.
- → prot_P15848 in the extracellular. prot_P15848_exchange, encoded by ARSB [unknown_328].
- → prot_P15907 in the extracellular. prot_P15907_exchange, encoded by ST6GAL1.
- → prot_P15918 in the extracellular. prot_P15918_exchange, encoded by RAG1.
- → prot_P15954 in the extracellular. prot_P15954_exchange, encoded by COX7C.
- → prot_P16050 in the extracellular. prot_P16050_exchange, encoded by ALOX15.
- → prot_P16066 in the extracellular. prot_P16066_exchange, encoded by NPR1 [unknown_329].
- → prot_P16083 in the extracellular. prot_P16083_exchange, encoded by NQO2 [unknown_330].
- → prot_P16118 in the extracellular. prot_P16118_exchange, encoded by PFKFB1.
- → prot_P16152 in the extracellular. prot_P16152_exchange, encoded by CBR1.
- → prot_P16219 in the extracellular. prot_P16219_exchange, encoded by ACADS [unknown_331].
- → prot_P16233 in the extracellular. prot_P16233_exchange, encoded by PNLIP.
- → prot_P16234 in the extracellular. prot_P16234_exchange, encoded by PDGFRA.
- → prot_P16278 in the extracellular. prot_P16278_exchange, encoded by GLB1.
- → prot_P16298 in the extracellular. prot_P16298_exchange, encoded by PPP3CB.
- → prot_P16435 in the extracellular. prot_P16435_exchange, encoded by POR.
- → prot_P16442 in the extracellular. prot_P16442_exchange, encoded by ABO [unknown_332].
- → prot_P16444 in the extracellular. prot_P16444_exchange, encoded by DPEP1 [unknown_333].
- → prot_P16455 in the extracellular. prot_P16455_exchange, encoded by MGMT [unknown_334].
- → prot_P16499 in the extracellular. prot_P16499_exchange, encoded by PDE6A.
- → prot_P16591 in the extracellular. prot_P16591_exchange, encoded by FER [unknown_335].
- → prot_P16615 in the extracellular. prot_P16615_exchange, encoded by ATP2A2 [unknown_336].
- → prot_P16662 in the extracellular. prot_P16662_exchange, encoded by UGT2B7.
- → prot_P16671 in the extracellular. prot_P16671_exchange, encoded by CD36 [unknown_337].
- → prot_P16885 in the extracellular. prot_P16885_exchange, encoded by PLCG2.
- → prot_P16930 in the extracellular. prot_P16930_exchange, encoded by FAH.
- → prot_P17050 in the extracellular. prot_P17050_exchange, encoded by NAGA [unknown_338].
- → prot_P17174 in the extracellular. prot_P17174_exchange, encoded by GOT1 [unknown_339].
- → prot_P17252 in the extracellular. prot_P17252_exchange, encoded by PRKCA [unknown_340].
- → prot_P17405 in the extracellular. prot_P17405_exchange, encoded by SMPD1 [unknown_341].
- → prot_P17516 in the extracellular. prot_P17516_exchange, encoded by AKR1C4.
- → prot_P17540 in the extracellular. prot_P17540_exchange, encoded by CKMT2 [unknown_342].
- → prot_P17568 in the extracellular. prot_P17568_exchange, encoded by NDUFB7.
- → prot_P17643 in the extracellular. prot_P17643_exchange, encoded by TYRP1.
- → prot_P17706 in the extracellular. prot_P17706_exchange, encoded by PTPN2 [unknown_343].
- → prot_P17707 in the extracellular. prot_P17707_exchange, encoded by AMD1 [unknown_344].
- → prot_P17735 in the extracellular. prot_P17735_exchange, encoded by TAT [unknown_345].
- → prot_P17752 in the extracellular. prot_P17752_exchange, encoded by TPH1.
- → prot_P17812 in the extracellular. prot_P17812_exchange, encoded by CTPS1.
- → prot_P17844 in the extracellular. prot_P17844_exchange, encoded by DDX5.
- → prot_P17858 in the extracellular. prot_P17858_exchange, encoded by PFKL [unknown_346].
- → prot_P17948 in the extracellular. prot_P17948_exchange, encoded by FLT1 [unknown_347].
- → prot_P18031 in the extracellular. prot_P18031_exchange, encoded by PTPN1 [unknown_348].
- → prot_P18054 in the extracellular. prot_P18054_exchange, encoded by ALOX12.
- arachidonate + O2 + 6.03865e-06 prot_P18054 → 12(S)-HPETE in the extracellular. (No1), no gene assigned.
- → prot_P18074 in the extracellular. prot_P18074_exchange, encoded by ERCC2.
- → prot_P18283 in the extracellular. prot_P18283_exchange, encoded by GPX2.
- → prot_P18405 in the extracellular. prot_P18405_exchange, encoded by SRD5A1.
- → prot_P18433 in the extracellular. prot_P18433_exchange, encoded by PTPRA.
- → prot_P18545 in the extracellular. prot_P18545_exchange, encoded by PDE6G.
- → prot_P18669 in the extracellular. prot_P18669_exchange, encoded by PGAM1 [unknown_349].
- → prot_P18827 in the extracellular. prot_P18827_exchange, encoded by SDC1.
- → prot_P18859 in the extracellular. prot_P18859_exchange, encoded by ATP5J [unknown_350].
- → prot_P19099 in the extracellular. prot_P19099_exchange, encoded by CYP11B2.
- → prot_P19174 in the extracellular. prot_P19174_exchange, encoded by PLCG1 [unknown_351].
- → prot_P19224 in the extracellular. prot_P19224_exchange, encoded by UGT1A6 [unknown_352].
- → prot_P19367 in the extracellular. prot_P19367_exchange, encoded by HK1 [unknown_353].
- → prot_P19387 in the extracellular. prot_P19387_exchange, encoded by POLR2C [unknown_354].
- → prot_P19388 in the extracellular. prot_P19388_exchange, encoded by POLR2E.
- → prot_P19404 in the extracellular. prot_P19404_exchange, encoded by NDUFV2.
- → prot_P19440 in the extracellular. prot_P19440_exchange, encoded by GGT1 [unknown_355].
- → prot_P19447 in the extracellular. prot_P19447_exchange, encoded by ERCC3.
- → prot_P19525 in the extracellular. prot_P19525_exchange, encoded by EIF2AK2 [unknown_356].
- → prot_P19526 in the extracellular. prot_P19526_exchange, encoded by FUT1 [unknown_357].
- → prot_P19623 in the extracellular. prot_P19623_exchange, encoded by SRM.
- → prot_P19784 in the extracellular. prot_P19784_exchange, encoded by CSNK2A2.
- → prot_P19793 in the extracellular. prot_P19793_exchange, encoded by RXRA [unknown_358].
- → prot_P19801 in the extracellular. prot_P19801_exchange, encoded by AOC1.
- → prot_P19835 in the extracellular. prot_P19835_exchange, encoded by CEL [unknown_359].
- → prot_P19961 in the extracellular. prot_P19961_exchange, encoded by AMY2B.
- → prot_P19971 in the extracellular. prot_P19971_exchange, encoded by TYMP [unknown_360].
- → prot_P20020 in the extracellular. prot_P20020_exchange, encoded by ATP2B1 [unknown_361].
- → prot_P20132 in the extracellular. prot_P20132_exchange, encoded by SDS [unknown_362].
- → prot_P20151 in the extracellular. prot_P20151_exchange, encoded by KLK2 [unknown_363].
- → prot_P20231 in the extracellular. prot_P20231_exchange, encoded by TPSB2 [unknown_364].
- → prot_P20393 in the extracellular. prot_P20393_exchange, encoded by NR1D1 [unknown_365].
- → prot_P20594 in the extracellular. prot_P20594_exchange, encoded by NPR2.
- → prot_P20648 in the extracellular. prot_P20648_exchange, encoded by ATP4A [unknown_366].
- → prot_P20674 in the extracellular. prot_P20674_exchange, encoded by COX5A.
- → prot_P20711 in the extracellular. prot_P20711_exchange, encoded by DDC [unknown_367].
- → prot_P20794 in the extracellular. prot_P20794_exchange, encoded by MAK [unknown_368].
- → prot_P20807 in the extracellular. prot_P20807_exchange, encoded by CAPN3.
- → prot_P20813 in the extracellular. prot_P20813_exchange, encoded by CYP2B6.
- → prot_P20815 in the extracellular. prot_P20815_exchange, encoded by CYP3A5.
- → prot_P20839 in the extracellular. prot_P20839_exchange, encoded by IMPDH1.
- → prot_P20853 in the extracellular. prot_P20853_exchange, encoded by CYP2A7.
- → prot_P20933 in the extracellular. prot_P20933_exchange, encoded by AGA.
- → prot_P21108 in the extracellular. prot_P21108_exchange, encoded by PRPS1L1.
- → prot_P21127 in the extracellular. prot_P21127_exchange, encoded by CDK11B [unknown_369].
- → prot_P21217 in the extracellular. prot_P21217_exchange, encoded by FUT3 [unknown_370].
- → prot_P21266 in the extracellular. prot_P21266_exchange, encoded by GSTM3 [unknown_371].
- → prot_P21281 in the extracellular. prot_P21281_exchange, encoded by ATP6V1B2 [unknown_372].
- → prot_P21283 in the extracellular. prot_P21283_exchange, encoded by ATP6V1C1 [unknown_373].
- → prot_P21397 in the extracellular. prot_P21397_exchange, encoded by MAOA [unknown_374].
- → prot_P21399 in the extracellular. prot_P21399_exchange, encoded by ACO1 [unknown_375].
- → prot_P21439 in the extracellular. prot_P21439_exchange, encoded by ABCB4.
- → prot_P21549 in the extracellular. prot_P21549_exchange, encoded by AGXT.
- → prot_P21589 in the extracellular. prot_P21589_exchange, encoded by NT5E [unknown_376].
- → prot_P21673 in the extracellular. prot_P21673_exchange, encoded by SAT1.
- → prot_P21675 in the extracellular. prot_P21675_exchange, encoded by TAF1.
- → prot_P21695 in the extracellular. prot_P21695_exchange, encoded by GPD1 [unknown_377].
- → prot_P21709 in the extracellular. prot_P21709_exchange, encoded by EPHA1.
- → prot_P21802 in the extracellular. prot_P21802_exchange, encoded by FGFR2.
- → prot_P21860 in the extracellular. prot_P21860_exchange, encoded by ERBB3.
- → prot_P21912 in the extracellular. prot_P21912_exchange, encoded by SDHB.
- → prot_P21953 in the extracellular. prot_P21953_exchange, encoded by BCKDHB [unknown_378].
- → prot_P21964 in the extracellular. prot_P21964_exchange, encoded by COMT [unknown_379].
- → prot_P21980 in the extracellular. prot_P21980_exchange, encoded by TGM2 [unknown_380].
- → prot_P22033 in the extracellular. prot_P22033_exchange, encoded by MUT [unknown_381].
- → prot_P22061 in the extracellular. prot_P22061_exchange, encoded by PCMT1 [unknown_382].
- → prot_P22079 in the extracellular. prot_P22079_exchange, encoded by LPO.
- → prot_P22083 in the extracellular. prot_P22083_exchange, encoded by FUT4.
- → prot_P22087 in the extracellular. prot_P22087_exchange, encoded by FBL.
- → prot_P22102 in the extracellular. prot_P22102_exchange, encoded by GART.
- → prot_P22234 in the extracellular. prot_P22234_exchange, encoded by PAICS [unknown_383].
- → prot_P22303 in the extracellular. prot_P22303_exchange, encoded by ACHE.
- → prot_P22304 in the extracellular. prot_P22304_exchange, encoded by IDS.
- → prot_P22309 in the extracellular. prot_P22309_exchange, encoded by UGT1A1 [unknown_384].
- → prot_P22310 in the extracellular. prot_P22310_exchange, encoded by UGT1A4.
- → prot_P22314 in the extracellular. prot_P22314_exchange, encoded by UBA1 [unknown_385].
- → prot_P22352 in the extracellular. prot_P22352_exchange, encoded by GPX3.
- → prot_P22392 in the extracellular. prot_P22392_exchange, encoded by NME2.
- → prot_P22413 in the extracellular. prot_P22413_exchange, encoded by ENPP1.
- → prot_P22455 in the extracellular. prot_P22455_exchange, encoded by FGFR4.
- → prot_P22557 in the extracellular. prot_P22557_exchange, encoded by ALAS2.
- → prot_P22570 in the extracellular. prot_P22570_exchange, encoded by FDXR [unknown_386].
- → prot_P22607 in the extracellular. prot_P22607_exchange, encoded by FGFR3 [unknown_387].
- → prot_P22612 in the extracellular. prot_P22612_exchange, encoded by PRKACG.
- → prot_P22680 in the extracellular. prot_P22680_exchange, encoded by CYP7A1.
- → prot_P22681 in the extracellular. prot_P22681_exchange, encoded by CBL.
- → prot_P22694 in the extracellular. prot_P22694_exchange, encoded by PRKACB [unknown_388].
- → prot_P22695 in the extracellular. prot_P22695_exchange, encoded by UQCRC2.
- → prot_P22735 in the extracellular. prot_P22735_exchange, encoded by TGM1.
- → prot_P22748 in the extracellular. prot_P22748_exchange, encoded by CA4.
- → prot_P22760 in the extracellular. prot_P22760_exchange, encoded by AADAC.
- → prot_P22830 in the extracellular. prot_P22830_exchange, encoded by FECH [unknown_389].
- → prot_P23109 in the extracellular. prot_P23109_exchange, encoded by AMPD1.
- → prot_P23141 in the extracellular. prot_P23141_exchange, encoded by CES1.
- → prot_P23219 in the extracellular. prot_P23219_exchange, encoded by PTGS1.
- → prot_P23280 in the extracellular. prot_P23280_exchange, encoded by CA6 [unknown_390].
- → prot_P23284 in the extracellular. prot_P23284_exchange, encoded by PPIB.
- → prot_P23368 in the extracellular. prot_P23368_exchange, encoded by ME2.
- → prot_P23378 in the extracellular. prot_P23378_exchange, encoded by GLDC.
- → prot_P23381 in the extracellular. prot_P23381_exchange, encoded by WARS [unknown_391].
- → prot_P23434 in the extracellular. prot_P23434_exchange, encoded by GCSH.
- → prot_P23443 in the extracellular. prot_P23443_exchange, encoded by RPS6KB1.
- → prot_P23458 in the extracellular. prot_P23458_exchange, encoded by JAK1 [unknown_392].
- → prot_P23467 in the extracellular. prot_P23467_exchange, encoded by PTPRB.
- → prot_P23468 in the extracellular. prot_P23468_exchange, encoded by PTPRD [unknown_393].
- → prot_P23469 in the extracellular. prot_P23469_exchange, encoded by PTPRE.
- → prot_P23470 in the extracellular. prot_P23470_exchange, encoded by PTPRG [unknown_394].
- → prot_P23471 in the extracellular. prot_P23471_exchange, encoded by PTPRZ1.
- → prot_P23526 in the extracellular. prot_P23526_exchange, encoded by AHCY.
- → prot_P23634 in the extracellular. prot_P23634_exchange, encoded by ATP2B4 [unknown_395].
- → prot_P23677 in the extracellular. prot_P23677_exchange, encoded by ITPKA.
- → prot_P23743 in the extracellular. prot_P23743_exchange, encoded by DGKA [unknown_396].
- → prot_P23786 in the extracellular. prot_P23786_exchange, encoded by CPT2 [unknown_397].
- → prot_P23919 in the extracellular. prot_P23919_exchange, encoded by DTYMK [unknown_398].
- → prot_P23921 in the extracellular. prot_P23921_exchange, encoded by RRM1.
- → prot_P23946 in the extracellular. prot_P23946_exchange, encoded by CMA1 [unknown_399].
- → prot_P24298 in the extracellular. prot_P24298_exchange, encoded by GPT.
- → prot_P24310 in the extracellular. prot_P24310_exchange, encoded by COX7A1 [unknown_400].
- → prot_P24311 in the extracellular. prot_P24311_exchange, encoded by COX7B.
- → prot_P24462 in the extracellular. prot_P24462_exchange, encoded by CYP3A7.
- → prot_P24539 in the extracellular. prot_P24539_exchange, encoded by ATP5F1 [unknown_401].
- → prot_P24557 in the extracellular. prot_P24557_exchange, encoded by TBXAS1 [unknown_402].
- → prot_P24666 in the extracellular. prot_P24666_exchange, encoded by ACP1 [unknown_403].
- → prot_P24723 in the extracellular. prot_P24723_exchange, encoded by PRKCH.
- → prot_P24752 in the extracellular. prot_P24752_exchange, encoded by ACAT1 [unknown_404].
- → prot_P24903 in the extracellular. prot_P24903_exchange, encoded by CYP2F1.
- → prot_P24928 in the extracellular. prot_P24928_exchange, encoded by POLR2A.
- → prot_P24941 in the extracellular. prot_P24941_exchange, encoded by CDK2 [unknown_405].
- → prot_P25092 in the extracellular. prot_P25092_exchange, encoded by GUCY2C.
- → prot_P25098 in the extracellular. prot_P25098_exchange, encoded by GRK2 [unknown_406].
- → prot_P25205 in the extracellular. prot_P25205_exchange, encoded by MCM3 [unknown_407].
- → prot_P25325 in the extracellular. prot_P25325_exchange, encoded by MPST [unknown_408].
- → prot_P25445 in the extracellular. prot_P25445_exchange, encoded by FAS.
- → prot_P25705 in the extracellular. prot_P25705_exchange, encoded by ATP5A1 [unknown_409].
- → prot_P25774 in the extracellular. prot_P25774_exchange, encoded by CTSS.
- → prot_P26045 in the extracellular. prot_P26045_exchange, encoded by PTPN3 [unknown_410].
- → prot_P26196 in the extracellular. prot_P26196_exchange, encoded by DDX6 [unknown_411].
- → prot_P26358 in the extracellular. prot_P26358_exchange, encoded by DNMT1 [unknown_412].
- → prot_P26439 in the extracellular. prot_P26439_exchange, encoded by HSD3B2 [unknown_413].
- → prot_P26440 in the extracellular. prot_P26440_exchange, encoded by IVD [unknown_414].
- → prot_P26572 in the extracellular. prot_P26572_exchange, encoded by MGAT1.
- → prot_P26639 in the extracellular. prot_P26639_exchange, encoded by TARS.
- → prot_P26640 in the extracellular. prot_P26640_exchange, encoded by VARS [unknown_415].
- → prot_P26885 in the extracellular. prot_P26885_exchange, encoded by FKBP2 [unknown_416].
- → prot_P27037 in the extracellular. prot_P27037_exchange, encoded by ACVR2A.
- → prot_P27144 in the extracellular. prot_P27144_exchange, encoded by AK4.
- → prot_P27169 in the extracellular. prot_P27169_exchange, encoded by PON1.
- → prot_P27338 in the extracellular. prot_P27338_exchange, encoded by MAOB.
- → prot_P27361 in the extracellular. prot_P27361_exchange, encoded by MAPK3 [unknown_417].
- → prot_P27448 in the extracellular. prot_P27448_exchange, encoded by MARK3 [unknown_418].
- → prot_P27449 in the extracellular. prot_P27449_exchange, encoded by ATP6V0C.
- → prot_P27469 in the extracellular. prot_P27469_exchange, encoded by G0S2.
- → prot_P27544 in the extracellular. prot_P27544_exchange, encoded by CERS1.
- → prot_P27707 in the extracellular. prot_P27707_exchange, encoded by DCK [unknown_419].
- → prot_P27708 in the extracellular. prot_P27708_exchange, encoded by CAD.
- → prot_P27815 in the extracellular. prot_P27815_exchange, encoded by PDE4A.
- → prot_P27986 in the extracellular. prot_P27986_exchange, encoded by PIK3R1.
- → prot_P27987 in the extracellular. prot_P27987_exchange, encoded by ITPKB [unknown_420].
- → prot_P28039 in the extracellular. prot_P28039_exchange, encoded by AOAH.
- → prot_P28161 in the extracellular. prot_P28161_exchange, encoded by GSTM2 [unknown_421].
- → prot_P28300 in the extracellular. prot_P28300_exchange, encoded by LOX [unknown_422].
- → prot_P28329 in the extracellular. prot_P28329_exchange, encoded by CHAT.
- → prot_P28330 in the extracellular. prot_P28330_exchange, encoded by ACADL.
- → prot_P28331 in the extracellular. prot_P28331_exchange, encoded by NDUFS1 [unknown_423].
- → prot_P28332 in the extracellular. prot_P28332_exchange, encoded by ADH6 [unknown_424].
- → prot_P28340 in the extracellular. prot_P28340_exchange, encoded by POLD1 [unknown_425].
- → prot_P28482 in the extracellular. prot_P28482_exchange, encoded by MAPK1 [unknown_426].
- → prot_P28562 in the extracellular. prot_P28562_exchange, encoded by DUSP1 [unknown_427].
- → prot_P28827 in the extracellular. prot_P28827_exchange, encoded by PTPRM.
- → prot_P28838 in the extracellular. prot_P28838_exchange, encoded by LAP3.
- → prot_P28845 in the extracellular. prot_P28845_exchange, encoded by HSD11B1 [unknown_428].
- → prot_P28907 in the extracellular. prot_P28907_exchange, encoded by CD38 [unknown_429].
- → prot_P29074 in the extracellular. prot_P29074_exchange, encoded by PTPN4 [unknown_430].
- → prot_P29218 in the extracellular. prot_P29218_exchange, encoded by IMPA1 [unknown_431].
- → prot_P29279 in the extracellular. prot_P29279_exchange, encoded by CTGF [unknown_432].
- → prot_P29317 in the extracellular. prot_P29317_exchange, encoded by EPHA2 [unknown_433].
- → prot_P29320 in the extracellular. prot_P29320_exchange, encoded by EPHA3 [unknown_434].
- → prot_P29322 in the extracellular. prot_P29322_exchange, encoded by EPHA8.
- → prot_P29323 in the extracellular. prot_P29323_exchange, encoded by EPHB2 [unknown_435].
- → prot_P29350 in the extracellular. prot_P29350_exchange, encoded by PTPN6.
- → prot_P29376 in the extracellular. prot_P29376_exchange, encoded by LTK.
- → prot_P29401 in the extracellular. prot_P29401_exchange, encoded by TKT [unknown_436].
- → prot_P29597 in the extracellular. prot_P29597_exchange, encoded by TYK2 [unknown_437].
- → prot_P29803 in the extracellular. prot_P29803_exchange, encoded by PDHA2.
- → prot_P30038 in the extracellular. prot_P30038_exchange, encoded by ALDH4A1 [unknown_438].
- → prot_P30041 in the extracellular. prot_P30041_exchange, encoded by PRDX6 [unknown_439].
- → prot_P30043 in the extracellular. prot_P30043_exchange, encoded by BLVRB [unknown_440].
- → prot_P30044 in the extracellular. prot_P30044_exchange, encoded by PRDX5.
- → prot_P30048 in the extracellular. prot_P30048_exchange, encoded by PRDX3.
- → prot_P30049 in the extracellular. prot_P30049_exchange, encoded by ATP5D.
- → prot_P30084 in the extracellular. prot_P30084_exchange, encoded by ECHS1.
- → prot_P30085 in the extracellular. prot_P30085_exchange, encoded by CMPK1.
- → prot_P30101 in the extracellular. prot_P30101_exchange, encoded by PDIA3 [unknown_441].
- → prot_P30153 in the extracellular. prot_P30153_exchange, encoded by PPP2R1A [unknown_442].
- → prot_P30154 in the extracellular. prot_P30154_exchange, encoded by PPP2R1B.
- → prot_P30291 in the extracellular. prot_P30291_exchange, encoded by WEE1 [unknown_443].
- → prot_P30304 in the extracellular. prot_P30304_exchange, encoded by CDC25A [unknown_444].
- → prot_P30305 in the extracellular. prot_P30305_exchange, encoded by CDC25B [unknown_445].
- → prot_P30307 in the extracellular. prot_P30307_exchange, encoded by CDC25C.
- → prot_P30405 in the extracellular. prot_P30405_exchange, encoded by PPIF [unknown_446].
- → prot_P30414 in the extracellular. prot_P30414_exchange, encoded by NKTR [unknown_447].
- → prot_P30419 in the extracellular. prot_P30419_exchange, encoded by NMT1.
- → prot_P30519 in the extracellular. prot_P30519_exchange, encoded by HMOX2.
- → prot_P30520 in the extracellular. prot_P30520_exchange, encoded by ADSS [unknown_448].
- → prot_P30530 in the extracellular. prot_P30530_exchange, encoded by AXL.
- → prot_P30566 in the extracellular. prot_P30566_exchange, encoded by ADSL [unknown_449].
- → prot_P30613 in the extracellular. prot_P30613_exchange, encoded by PKLR.
- → prot_P30793 in the extracellular. prot_P30793_exchange, encoded by GCH1 [unknown_450].
- → prot_P30837 in the extracellular. prot_P30837_exchange, encoded by ALDH1B1.
- → prot_P30838 in the extracellular. prot_P30838_exchange, encoded by ALDH3A1 [unknown_451].
- → prot_P30876 in the extracellular. prot_P30876_exchange, encoded by POLR2B [unknown_452].
- → prot_P31040 in the extracellular. prot_P31040_exchange, encoded by SDHA [unknown_453].
- → prot_P31152 in the extracellular. prot_P31152_exchange, encoded by MAPK4.
- → prot_P31153 in the extracellular. prot_P31153_exchange, encoded by MAT2A [unknown_454].
- → prot_P31321 in the extracellular. prot_P31321_exchange, encoded by PRKAR1B.
- → prot_P31323 in the extracellular. prot_P31323_exchange, encoded by PRKAR2B [unknown_455].
- → prot_P31327 in the extracellular. prot_P31327_exchange, encoded by CPS1 [unknown_456].
- → prot_P31350 in the extracellular. prot_P31350_exchange, encoded by RRM2.
- → prot_P31512 in the extracellular. prot_P31512_exchange, encoded by FMO4.
- → prot_P31513 in the extracellular. prot_P31513_exchange, encoded by FMO3 [unknown_457].
- → prot_P31749 in the extracellular. prot_P31749_exchange, encoded by AKT1 [unknown_458].
- → prot_P31751 in the extracellular. prot_P31751_exchange, encoded by AKT2.
- → prot_P31930 in the extracellular. prot_P31930_exchange, encoded by UQCRC1.
- → prot_P31937 in the extracellular. prot_P31937_exchange, encoded by HIBADH [unknown_459].
- → prot_P31939 in the extracellular. prot_P31939_exchange, encoded by ATIC [unknown_460].
- → prot_P32004 in the extracellular. prot_P32004_exchange, encoded by L1CAM.
- → prot_P32019 in the extracellular. prot_P32019_exchange, encoded by INPP5B.
- → prot_P32119 in the extracellular. prot_P32119_exchange, encoded by PRDX2 [unknown_461].
- → prot_P32189 in the extracellular. prot_P32189_exchange, encoded by GK [unknown_462].
- → prot_P32320 in the extracellular. prot_P32320_exchange, encoded by CDA.
- → prot_P32321 in the extracellular. prot_P32321_exchange, encoded by DCTD.
- → prot_P32322 in the extracellular. prot_P32322_exchange, encoded by PYCR1 [unknown_463].
- → prot_P32754 in the extracellular. prot_P32754_exchange, encoded by HPD.
- → prot_P33121 in the extracellular. prot_P33121_exchange, encoded by ACSL1 [unknown_464].
- → prot_P33260 in the extracellular. prot_P33260_exchange, encoded by CYP2C18 [unknown_465].
- → prot_P33261 in the extracellular. prot_P33261_exchange, encoded by CYP2C19.
- → prot_P33402 in the extracellular. prot_P33402_exchange, encoded by GUCY1A2.
- → prot_P33897 in the extracellular. prot_P33897_exchange, encoded by ABCD1.
- → prot_P33908 in the extracellular. prot_P33908_exchange, encoded by MAN1A1.
- → prot_P33981 in the extracellular. prot_P33981_exchange, encoded by TTK.
- → prot_P33991 in the extracellular. prot_P33991_exchange, encoded by MCM4 [unknown_466].
- → prot_P33992 in the extracellular. prot_P33992_exchange, encoded by MCM5 [unknown_467].
- → prot_P33993 in the extracellular. prot_P33993_exchange, encoded by MCM7 [unknown_468].
- → prot_P34059 in the extracellular. prot_P34059_exchange, encoded by GALNS [unknown_469].
- → prot_P34896 in the extracellular. prot_P34896_exchange, encoded by SHMT1.
- → prot_P34897 in the extracellular. prot_P34897_exchange, encoded by SHMT2 [unknown_470].
- → prot_P34913 in the extracellular. prot_P34913_exchange, encoded by EPHX2.
- → prot_P34925 in the extracellular. prot_P34925_exchange, encoded by RYK [unknown_471].
- → prot_P34949 in the extracellular. prot_P34949_exchange, encoded by MPI.
- → prot_P35125 in the extracellular. prot_P35125_exchange, encoded by USP6.
- → prot_P35218 in the extracellular. prot_P35218_exchange, encoded by CA5A.
- → prot_P35219 in the extracellular. prot_P35219_exchange, encoded by CA8.
- → prot_P35236 in the extracellular. prot_P35236_exchange, encoded by PTPN7 [unknown_472].
- → prot_P35269 in the extracellular. prot_P35269_exchange, encoded by GTF2F1.
- → prot_P35270 in the extracellular. prot_P35270_exchange, encoded by SPR.
- → prot_P35354 in the extracellular. prot_P35354_exchange, encoded by PTGS2.
- → prot_P35398 in the extracellular. prot_P35398_exchange, encoded by RORA.
- → prot_P35475 in the extracellular. prot_P35475_exchange, encoded by IDUA.
- → prot_P35503 in the extracellular. prot_P35503_exchange, encoded by UGT1A3 [unknown_473].
- → prot_P35504 in the extracellular. prot_P35504_exchange, encoded by UGT1A5 [unknown_474].
- → prot_P35520 in the extracellular. prot_P35520_exchange, encoded by CBS [unknown_475].
- → prot_P35558 in the extracellular. prot_P35558_exchange, encoded by PCK1.
- → prot_P35573 in the extracellular. prot_P35573_exchange, encoded by AGL [unknown_476].
- → prot_P35575 in the extracellular. prot_P35575_exchange, encoded by G6PC.
- → prot_P35590 in the extracellular. prot_P35590_exchange, encoded by TIE1.
- → prot_P35610 in the extracellular. prot_P35610_exchange, encoded by SOAT1.
- → prot_P35626 in the extracellular. prot_P35626_exchange, encoded by GRK3 [unknown_477].
- → prot_P35658 in the extracellular. prot_P35658_exchange, encoded by NUP214.
- → prot_P35790 in the extracellular. prot_P35790_exchange, encoded by CHKA.
- → prot_P35813 in the extracellular. prot_P35813_exchange, encoded by PPM1A [unknown_478].
- → prot_P35913 in the extracellular. prot_P35913_exchange, encoded by PDE6B.
- → prot_P35914 in the extracellular. prot_P35914_exchange, encoded by HMGCL.
- → prot_P35916 in the extracellular. prot_P35916_exchange, encoded by FLT4.
- → prot_P35968 in the extracellular. prot_P35968_exchange, encoded by KDR [unknown_479].
- → prot_P36222 in the extracellular. prot_P36222_exchange, encoded by CHI3L1 [unknown_480].
- → prot_P36268 in the extracellular. prot_P36268_exchange, encoded by GGT2 [unknown_481].
- → prot_P36269 in the extracellular. prot_P36269_exchange, encoded by GGT5.
- → prot_P36507 in the extracellular. prot_P36507_exchange, encoded by MAP2K2.
- → prot_P36537 in the extracellular. prot_P36537_exchange, encoded by UGT2B10.
- → prot_P36542 in the extracellular. prot_P36542_exchange, encoded by ATP5C1 [unknown_482].
- → prot_P36543 in the extracellular. prot_P36543_exchange, encoded by ATP6V1E1 [unknown_483].
- → prot_P36551 in the extracellular. prot_P36551_exchange, encoded by CPOX.
- → prot_P36871 in the extracellular. prot_P36871_exchange, encoded by PGM1.
- → prot_P36873 in the extracellular. prot_P36873_exchange, encoded by PPP1CC [unknown_484].
- → prot_P36888 in the extracellular. prot_P36888_exchange, encoded by FLT3.
- → prot_P36894 in the extracellular. prot_P36894_exchange, encoded by BMPR1A.
- → prot_P36896 in the extracellular. prot_P36896_exchange, encoded by ACVR1B.
- → prot_P36897 in the extracellular. prot_P36897_exchange, encoded by TGFBR1 [unknown_485].
- → prot_P36954 in the extracellular. prot_P36954_exchange, encoded by POLR2I.
- → prot_P36956 in the extracellular. prot_P36956_exchange, encoded by SREBF1.
- → prot_P36957 in the extracellular. prot_P36957_exchange, encoded by DLST [unknown_486].
- → prot_P36959 in the extracellular. prot_P36959_exchange, encoded by GMPR.
- → prot_P36969 in the extracellular. prot_P36969_exchange, encoded by GPX4.
- → prot_P37023 in the extracellular. prot_P37023_exchange, encoded by ACVRL1 [unknown_487].
- → prot_P37058 in the extracellular. prot_P37058_exchange, encoded by HSD17B3 [unknown_488].
- → prot_P37059 in the extracellular. prot_P37059_exchange, encoded by HSD17B2.
- → prot_P37173 in the extracellular. prot_P37173_exchange, encoded by TGFBR2 [unknown_489].
- → prot_P37198 in the extracellular. prot_P37198_exchange, encoded by NUP62 [unknown_490].
- → prot_P37268 in the extracellular. prot_P37268_exchange, encoded by FDFT1 [unknown_491].
- → prot_P37287 in the extracellular. prot_P37287_exchange, encoded by PIGA.
- → prot_P37837 in the extracellular. prot_P37837_exchange, encoded by TALDO1 [unknown_492].
- → prot_P38117 in the extracellular. prot_P38117_exchange, encoded by ETFB.
- → prot_P38567 in the extracellular. prot_P38567_exchange, encoded by SPAM1 [unknown_493].
- → prot_P38571 in the extracellular. prot_P38571_exchange, encoded by LIPA.
- → prot_P38606 in the extracellular. prot_P38606_exchange, encoded by ATP6V1A.
- → prot_P38919 in the extracellular. prot_P38919_exchange, encoded by EIF4A3 [unknown_494].
- → prot_P39656 in the extracellular. prot_P39656_exchange, encoded by DDOST [unknown_495].
- → prot_P39877 in the extracellular. prot_P39877_exchange, encoded by PLA2G5.
- → prot_P40126 in the extracellular. prot_P40126_exchange, encoded by DCT.
- → prot_P40145 in the extracellular. prot_P40145_exchange, encoded by ADCY8 [unknown_496].
- → prot_P40261 in the extracellular. prot_P40261_exchange, encoded by NNMT [unknown_497].
- → prot_P40394 in the extracellular. prot_P40394_exchange, encoded by ADH7.
- → prot_P40818 in the extracellular. prot_P40818_exchange, encoded by USP8 [unknown_498].
- → prot_P40925 in the extracellular. prot_P40925_exchange, encoded by MDH1 [unknown_499].